AGORA2 Escherichia coli MS 145 7, a genome-scale metabolic model of Escherichia coli MS 145 7: subsystems with one or two reactions

1. 2-Isopentenyl-diphosphate:ATP delta2-isopentenyltransferase
   ATP + Dimethylallyl diphosphate + H+ <=> Isopentenyladenosine-5-triphosphate + Diphosphate  (cytosol)
   Genes: WP_000764731.1 or HMPREF9348_RS20315
2. 2-Isopentenyl-diphosphate:ADP delta2-isopentenyltransferase
   ADP + Dimethylallyl diphosphate + H+ <=> Isopnetenyladenosine-5-diphosphate + Diphosphate  (cytosol)
   Genes: HMPREF9348_RS20315 or WP_000764731.1
Subsystem: Zeatin biosynthesis

1. (3S)-3-Hydroxyacyl-CoA:NAD+ oxidoreductase
   (Hydroxymethylphenyl)succinyl-CoA + NAD+ <=> Benzoylsuccinyl-CoA + H+ + NADH  (cytosol)
   Genes: HMPREF9348_RS09420 or HMPREF9348_RS06890
2. 4-Carboxymethyl-4-methylbut-2-en-1,4-olide methylmutase
   4-Methylmuconolactone <=> 3-Methylmuconolactone  (cytosol)
   Genes: WP_001295318.1
Subsystem: Toluene degradation

1. 3-Hydroxypropionyl-CoA hydro-lyase
   3-hydroxypropanoyl-CoA(4-) <=> H2O + acryloyl-CoA(4-)  (cytosol)
   Genes: (HMPREF9348_RS06890 or HMPREF9348_RS09420) or (WP_001069467.1 or HMPREF9348_RS18200)
Subsystem: Carbon fixation pathways in prokaryotes

1. 2-Aminobut-2-enoate aminohydrolase (spontaneous)
   2-Aminobut-2-enoate + H2O <=> 2-Oxobutanoate + Ammonium  (cytosol)
   Genes: HMPREF9348_RS10470
Subsystem: Glycine, serine and threonine metabolism

1. biuret amidohydrolase
   Biuret + H2O <=> Allophanate + Ammonium  (cytosol)
   Genes: HMPREF9348_RS16680 or WP_000114984.1
2. Biuret amidohydrolase
   Biuret + H2O + H+ <=> CO2 + Ammonium + Urea  (cytosol)
   Genes: WP_000114984.1 or HMPREF9348_RS16680
Subsystem: Atrazine degradation

1. Benzamide diffusion extracellular to periplasm
   Benzamide [extracellular space] <=> Benzamide [periplasm]
Subsystem: Transport, extracellular

1. (3S)-citryl-CoA oxaloacetate-lyase (acetyl-CoA-forming)
   (3S)-Citryl-CoA <=> Acetyl-CoA + H+ + Oxaloacetate  (cytosol)
   Genes: WP_000478706.1 or HMPREF9348_RS07795
Subsystem: C5-branched dibasic acid metabolism

1. Cytochrome c peroxidase, EC 1.11.1.5
   2 Ferrocytochrome C + Hydrogen peroxide + 2 H+ => 2 Ferricytochrome c + 2 H2O  (cytosol)
   Genes: WP_000784830.1
2. Inorganic Diphosphatase, EC 3.6.1.1
   H2O + Diphosphate => H+ + 2 phosphate  (cytosol)
   Genes: HMPREF9348_RS24285 or WP_000055072.1
Subsystem: Oxidative phosphorylation

1. isochorismatase, EC 3.3.2.1
   H2O + Isochorismate => 2,3-Dihydro-2,3-dihydroxybenzoate + Pyruvate  (cytosol)
   Genes: HMPREF9348_RS12350
2. 2,3-dihydro-2,3-dihydroxybenzoate dehydrogenase, EC 1.3.1.28
   2,3-Dihydro-2,3-dihydroxybenzoate + NAD+ <=> 2,3-Dihydroxybenzoate + H+ + NADH  (cytosol)
   Genes: HMPREF9348_RS12355
Subsystem: Biosynthesis of siderophore group nonribosomal peptides

1. CDP-4-dehydro-3,6-dideoxy-D-glucose:NAD+ 3-oxydoreductase
   CDP-4-dehydro-3-6-dideoxy-D-glucose + H2O + NAD+ <=> CDP-4-dehydro-6-deoxy-D-glucose + H+ + NADH  (cytosol)
   Genes: WP_000643313.1
2. CDP-4-dehydro-3,6-dideoxy-D-glucose:NADP+ 3-oxydoreductase
   CDP-4-dehydro-3-6-dideoxy-D-glucose + H2O + NADP+ <=> CDP-4-dehydro-6-deoxy-D-glucose + H+ + NADPH  (cytosol)
   Genes: WP_000643313.1
Subsystem: Polyketide sugar unit biosynthesis

1. 2,3-Dimethylmalate pyruvate-lyase
   2,3-Dimethylmalate <=> Propionate + Pyruvate  (cytosol)
   Genes: WP_000640002.1
2. Methylitaconate delta2-delta3-isomerase
   Methylitaconate <=> 2,3-Dimethylmaleate  (cytosol)
   Genes: WP_000139696.1
Subsystem: Nicotine degradation

1. NADH:trimethylamine-N-oxide oxidoreductase, irreversible
   FAD + H2O + trimethylamine => FADH2 + H+ + Trimethylamine N-oxide  (cytosol)
   Genes: HMPREF9348_RS14670 or HMPREF9348_RS10240
2. NADH:trimethylamine-N-oxide oxidorductase, irreversible
   2 H+ + NADH + Trimethylamine N-oxide => H2O + NAD+ + trimethylamine  (cytosol)
   Genes: HMPREF9348_RS10240 or HMPREF9348_RS14670
Subsystem: Primary amine metabolism

1. (Gibberellin-9),2-oxoglutarate:oxygen oxidoreductase (3beta-hydroxylating)
   2-Oxoglutarate + Gibberellin A9 + O2 <=> CO2 + Gibberellin A4 + Succinate  (cytosol)
   Genes: WP_000004049.1
2. (Gibberellin-20),2-oxoglutarate:oxygen oxidoreductase (3beta-hydroxylating)
   2-Oxoglutarate + Gibberellin 20 + O2 => CO2 + Gibberellin 1 + Succinate  (cytosol)
   Genes: WP_000004049.1
Subsystem: Diterpenoid biosynthesis

1. B-galactosidase (Lactulose)
   H2O + Lactulose => D-Fructose + D-Galactose  (cytosol)
   Genes: 679204.3.2063_12.peg or 679204.3.802_12.peg
Subsystem: Heparan sulfate degradation

1. glutamyl-tRNA reductase, EC 1.2.1.70
   L-Glutamyl-tRNA(Glu) + H+ + NADPH => L-Glutamate 1-semialdehyde + NADP+ + tRNA (Glu)  (cytosol)
   Genes: WP_000173200.1 or HMPREF9348_RS17895
2. Glutamyl-tRNA synthetase, EC 6.1.1.17
   ATP + L-glutamate + tRNA (Glu) => AMP + L-Glutamyl-tRNA(Glu) + Diphosphate  (cytosol)
   Genes: HMPREF9348_RS16745
Subsystem: tRNA Charging

1. Beta-Galactosidase, EC 3.2.1.23
   gibberellin A1(1-) + H2O => GA2 + D-Galactose  (cytosol)
   Genes: HMPREF9348_RS15025
Subsystem: Glycosphingolipid metabolism

1. Glutathione Peroxidase, EC 1.11.1.9
   5(S)-HPETE(1-) + 2 Reduced glutathione => 5(S)-HETE + Oxidized glutathione + H2O  (cytosol)
   Genes: HMPREF9348_RS21565 or WP_001154187.1
Subsystem: Arachidonic acid metabolism

1. 3-Sulfoalanine Carboxy-Lyase, EC 4.1.1.15, 4.1.1.29
   L-cysteate(1-) + H+ => CO2 + Taurine  (cytosol)
   Genes: WP_000978647.1 or WP_001295380.1
2. L-arginine:taurine amidinotransferase
   L-arginine + Taurine <=> Ornithine + Taurocyamine  (cytosol)
   Genes: WP_000130189.1 or HMPREF9348_RS17005 or HMPREF9348_RS12865 or HMPREF9348_RS02590 or HMPREF9348_RS05175
Subsystem: Taurine and hypotaurine metabolism

1. [Protein]-L-serine epimerase
   Protein serine <=> [Protein]-D-serine  (cytosol)
   Genes: HMPREF9348_RS05280 or WP_000201827.1
2. ATP:protein-L-histidine N(pi)-phosphotransferase
   ATP + Protein histidine => ADP + H+ + Protein N-pros-phosphohistidine  (cytosol)
   Genes: WP_000095707.1 or HMPREF9348_RS20630 or HMPREF9348_RS22910
Subsystem: Histone phosphorylation

1. cis-2-Methyl-5-isopropylhexa-2,5-dienal dehydrogenase
   cis-2-Methyl-5-isopropylhexa-2,5-dienal + H2O + NAD+ <=> cis-2-Methyl-5-isopropylhexa-2,5-dienoic acid + 2 H+ + NADH  (cytosol)
   Genes: HMPREF9348_RS16005 or WP_000799956.1 or WP_001289165.1
2. trans-2-Methyl-5-isopropylhexa-2,5-dienal dehydrogenase
   H2O + NAD+ + trans-2-Methyl-5-isopropylhexa-2,5-dienal <=> 2 H+ + NADH + trans-2-Methyl-5-isopropylhexa-2,5-dienoic acid  (cytosol)
   Genes: HMPREF9348_RS16005 or WP_000799956.1 or WP_001289165.1
Subsystem: Limonene and pinene degradation

1. Spore photoproduct lyase (EC 4.1.99.-)
   2-Methylnaphthalene + Fumarate => Naphthyl-2-methyl-succinic acid  (cytosol)
   Genes: WP_001076997.1
Subsystem: Naphthalene degradation

1. Ornithine racemase
   Ornithine <=> D-ornithinium(1+)  (cytosol)
   Genes: HMPREF9348_RS09420 or HMPREF9348_RS06890
Subsystem: D-Arginine and D-ornithine metabolism

1. (Z)-phenylacetaldehyde-oxime hydro-lyase
   (Z)-Phenylacetaldehyde oxime <=> Benzyl cyanide + H2O  (cytosol)
   Genes: HMPREF9348_RS17995 or WP_000197837.1 or HMPREF9348_RS10955
Subsystem: Cyanoamino acid metabolism

1. (R)-Pantetheine Amidohydrolase, EC 3.5.1.92
   H2O + pantetheine => cysteaminium + (R)-Pantothenate  (cytosol)
   Genes: WP_000368467.1 or HMPREF9348_RS21395
2. ATP:Pantothenate 4-Phosphotransferase, EC 2.7.1.33
   N-[(R)-pantothenoyl]-L-cysteinate + ATP <=> N-((R)-4-Phosphopantothenoyl)-L-cysteine + ADP + H+  (cytosol)
   Genes: HMPREF9348_RS02980
Subsystem: CoA catabolism

1. RE1944, EC 2.3.1.65
   ATP + Lipoate <=> lipoyl-AMP(1-) + Diphosphate  (cytosol)
   Genes: HMPREF9348_RS11830 or HMPREF9348_RS11825
Subsystem: Lipoate metabolism

1. Sedoheptulose 1,7-bisphosphate 1-phosphohydrolase
   H2O + Sedoheptulose 1,7-bisphosphate => phosphate + Sedoheptulose 7-phosphate  (cytosol)
   Genes: HMPREF9348_RS04690
Subsystem: Carbon fixation in photosynthetic organisms

1. S-Adenosyl-L-methionine:unsaturated-phospholipid methyltransferase
   S-Adenosyl-L-methionine + Phospholipid olefinic fatty acid <=> S-Adenosyl-L-homocysteine + H+ + Phospholipid methylene fatty acid  (cytosol)
   Genes: HMPREF9348_RS09365
Subsystem: Isoquinoline alkaloid biosynthesis

1. Selenophosphate Synthase, EC 2.7.9.3
   ATP + H2O + Selenide => AMP + phosphate + Selenophosphate  (cytosol)
   Genes: HMPREF9348_RS21300 or (WP_000371928.1 or WP_001297658.1)
Subsystem: Selenoamino acid metabolism

1. Alcohol Dehydrogenase Bile Acid Biosynthesis
   NAD+ + 5beta-cholestane-3alpha,7alpha,26-triol <=> H+ + NADH + 3alpha,7alpha-dihydroxy-5beta-cholestan-26-al  (cytosol)
   Genes: WP_000737352.1 or WP_001443420.1 or HMPREF9348_RS24085 or HMPREF9348_RS09730 or HMPREF9348_RS03575 or HMPREF9348_RS07395 or WP_024198508.1 or HMPREF9348_RS17745
Subsystem: Bile acid synthesis